Pathway: Degradation of aromatic compounds - Thermoflavifilum sp.
KEGG pathway theo01220
Organism: Thermoflavifilum sp. (Prokaryotes > Bacteria > Bacteroidota > Thermoflavifilum)
Genes are placed on KEGG's reference pathway by orthology. The organism may not use every step.
Class: Pathway map

[Reactions]
  Catechol => 2-Hydroxymuconate semialdehyde. Catechol + Oxygen <=> 2-Hydroxymuconate semialdehyde (R00816, EC 1.13.11.2). Catalysed by catechol 2,3-dioxygenase: IMW88_11715.
  4-Methylcatechol => 2-Hydroxy-5-methyl-cis,cis-muconic semialdehyde. 4-Methylcatechol + Oxygen <=> 2-Hydroxy-5-methyl-cis,cis-muconic semialdehyde (R05295, EC 1.13.11.2). Catalysed by catechol 2,3-dioxygenase: IMW88_11715.
  2,3-Dihydroxytoluene => 2-Hydroxy-6-keto-2,4-heptadienoate. 2,3-Dihydroxytoluene + Oxygen <=> 2-Hydroxy-6-keto-2,4-heptadienoate (R04089, EC 1.13.11.2). Catalysed by catechol 2,3-dioxygenase: IMW88_11715.
  Phenol => 4-Hydroxybenzoate. 4-Hydroxybenzoate <=> Phenol + CO2 (R01238, EC 4.1.1.61). Catalysed by flavin prenyltransferase: IMW88_07825.
  3-Vinylcatechol => 2-Hydroxy-6-oxoocta-2,4,7-trienoate. 3-Vinylcatechol + Oxygen <=> 2-Hydroxy-6-oxoocta-2,4,7-trienoate (R05404, EC 1.13.11.2). Catalysed by catechol 2,3-dioxygenase: IMW88_11715.
  1-Hydroxymethylnaphthalene => 1-Naphthaldehyde. 1-Hydroxymethylnaphthalene + NAD+ <=> 1-Naphthaldehyde + NADH + H+ (R06917, EC 1.1.1.1). Catalysed by alcohol dehydrogenase, propanol-preferring: IMW88_02540.
  (2-Naphthyl)methanol => 2-Naphthaldehyde. (2-Naphthyl)methanol + NAD+ <=> 2-Naphthaldehyde + NADH + H+ (R06927, EC 1.1.1.1). Catalysed by alcohol dehydrogenase, propanol-preferring: IMW88_02540.
